One subsystem of Lactobacillus acetotolerans strain BM-LA14527 (Tjmoutinho/Lactobacillus), a genome-scale metabolic model of Lactobacillus acetotolerans: 4 reactions and 3 genes.
The model file names no subsystems; reactions are grouped by the subsystem or pathway that their identifiers have in BiGG, VMH, KEGG or MetaCyc, so a group may be only a fragment of its pathway.

reaction | equation | compartment | EC | gene rule | PMID
rxn04779 | H2O + H+ + Cyromazine <=> NH3 + N-Cyclopropylammeline | cytosol | 3.5.4.- | 1600_._6_._peg_._996 | -
rxn04780 | H2O + H+ + N-Cyclopropylammeline <=> NH3 + N-Cyclopropylammelide | cytosol | 3.5.4.- | 1600_._6_._peg_._996 | -
rxn04781 | H2O + H+ + N-Cyclopropylammelide <=> Cyanuric acid + Cyclopropylamine | cytosol | 3.5.4.- | 1600_._6_._peg_._996 | -
biuret amidohydrolase | H2O + Biuret <=> NH3 + Allophanate | cytosol | 3.5.1.84 | 1600_._6_._peg_._1295 or 1600_._6_._peg_._44 | -

Subsystem: Atrazine degradation